Microbial metabolism in diverse environments - Pseudohalocynthiibacter aestuariivivens (part 1 of 2)
KEGG pathway paed01120
Organism: Pseudohalocynthiibacter aestuariivivens (Prokaryotes > Bacteria > Alphaproteobacteria > Pseudohalocynthiibacter)
The steps and any description are KEGG's general ones. This genome's genes are matched to them by orthology.
Class: Pathway map

[Ethylmalonyl pathway (module M00373, complete in this genome)]
Step 1: Acetyl-CoA <=> Acetoacetyl-CoA. 2 Acetyl-CoA <=> CoA + Acetoacetyl-CoA (R00238, EC 2.3.1.9). Catalysed by acetyl-CoA C-acetyltransferase: G5B38_06055, G5B38_08860, G5B38_10200, G5B38_11325, G5B38_14895, G5B38_15880.
Step 2: Acetoacetyl-CoA <=> (R)-3-Hydroxybutanoyl-CoA. (R)-3-Hydroxybutanoyl-CoA + NADP+ <=> Acetoacetyl-CoA + NADPH + H+ (R01977, EC 1.1.1.36). Catalysed by acetoacetyl-CoA reductase: phbB (G5B38_15885).
Step 3: (R)-3-Hydroxybutanoyl-CoA <=> Crotonoyl-CoA. (R)-3-Hydroxybutanoyl-CoA <=> Crotonoyl-CoA + H2O (R03027, EC 4.2.1.55). Catalysed by 3-hydroxybutyryl-CoA dehydratase: G5B38_07970.
Step 4: Crotonoyl-CoA <=> (2S)-Ethylmalonyl-CoA. (2S)-Ethylmalonyl-CoA + NADP+ <=> Crotonoyl-CoA + CO2 + NADPH + H+ (R09291, EC 1.3.1.85). Catalysed by crotonyl-CoA carboxylase/reductase: ccrA (G5B38_14070).
Step 5: (2S)-Ethylmalonyl-CoA <=> (2R)-Ethylmalonyl-CoA (R09979, EC 5.1.99.1). Catalysed by methylmalonyl-CoA/ethylmalonyl-CoA epimerase: mce (G5B38_16915).
Step 6: (2R)-Ethylmalonyl-CoA <=> (2S)-Methylsuccinyl-CoA (R09292, EC 5.4.99.63). Catalysed by ethylmalonyl-CoA mutase: G5B38_14090.
Step 7: (2S)-Methylsuccinyl-CoA <=> 2-Methylfumaryl-CoA. (2S)-Methylsuccinyl-CoA + Electron-transferring flavoprotein <=> 2-Methylfumaryl-CoA + Reduced electron-transferring flavoprotein (R09293, EC 1.3.8.12). Catalysed by (2S)-methylsuccinyl-CoA dehydrogenase: G5B38_16425.
Step 8: 2-Methylfumaryl-CoA <=> L-erythro-3-Methylmalyl-CoA. L-erythro-3-Methylmalyl-CoA <=> 2-Methylfumaryl-CoA + H2O (R05076, EC 4.2.1.148). Catalysed by 2-methylfumaryl-CoA hydratase: G5B38_15505.
Step 9: L-erythro-3-Methylmalyl-CoA <=> Propanoyl-CoA + Glyoxylate. Propanoyl-CoA + Glyoxylate <=> L-erythro-3-Methylmalyl-CoA (R00934, EC 4.1.3.24). Catalysed by malyl-CoA/(S)-citramalyl-CoA lyase: G5B38_01665, G5B38_14245.
Step 10: Glyoxylate <=> L-Malyl-CoA. L-Malyl-CoA <=> Acetyl-CoA + Glyoxylate (R00473, EC 4.1.3.24). Catalysed by malyl-CoA/(S)-citramalyl-CoA lyase: G5B38_01665, G5B38_14245.
Step 11: L-Malyl-CoA <=> (S)-Malate. L-Malyl-CoA + H2O <=> (S)-Malate + CoA (R10612, EC 3.1.2.30). Catalysed by (3S)-malyl-CoA thioesterase: G5B38_15490.
Step 12: From the product of step 9: Propanoyl-CoA <=> (S)-Methylmalonyl-CoA. ATP + Propanoyl-CoA + HCO3- <=> ADP + Orthophosphate + (S)-Methylmalonyl-CoA (R01859, EC 6.4.1.3). Catalysed by propionyl-CoA carboxylase alpha subunit: G5B38_18505; propionyl-CoA carboxylase beta subunit: G5B38_18470.
Step 13: (S)-Methylmalonyl-CoA <=> (R)-Methylmalonyl-CoA. (R)-Methylmalonyl-CoA <=> (S)-Methylmalonyl-CoA (R02765, EC 5.1.99.1). Catalysed by methylmalonyl-CoA/ethylmalonyl-CoA epimerase: mce.
Step 14: (R)-Methylmalonyl-CoA <=> Succinyl-CoA (R00833, EC 5.4.99.2). Catalysed by methylmalonyl-CoA mutase: scpA (G5B38_18520).

[Pentose phosphate pathway (Pentose phosphate cycle) (module M00004, complete in this genome)]
Step 1: beta-D-Glucose 6-phosphate <=> D-Glucono-1,5-lactone 6-phosphate. beta-D-Glucose 6-phosphate + NADP+ <=> D-Glucono-1,5-lactone 6-phosphate + NADPH + H+ (R02736, EC 1.1.1.363, 1.1.1.49). Catalysed by glucose-6-phosphate 1-dehydrogenase: zwf (G5B38_03885). Alternatively: beta-D-Glucose 6-phosphate + NAD+ <=> D-Glucono-1,5-lactone 6-phosphate + NADH + H+ (R10907, EC 1.1.1.363). Catalysed by glucose-6-phosphate 1-dehydrogenase: zwf.
Step 2: D-Glucono-1,5-lactone 6-phosphate <=> 6-Phospho-D-gluconate. D-Glucono-1,5-lactone 6-phosphate + H2O <=> 6-Phospho-D-gluconate (R02035, EC 3.1.1.31). Catalysed by 6-phosphogluconolactonase: pgl (G5B38_03880).
Step 3: 6-Phospho-D-gluconate <=> D-Ribulose 5-phosphate. 6-Phospho-D-gluconate + NADP+ <=> D-Ribulose 5-phosphate + CO2 + NADPH + H+ (R01528, EC 1.1.1.44). Catalysed by 6-phosphogluconate dehydrogenase: gndA (G5B38_17000). Alternatively: 6-Phospho-D-gluconate + NAD+ <=> D-Ribulose 5-phosphate + CO2 + NADH + H+ (R10221, EC 1.1.1.343). Catalysed by 6-phosphogluconate dehydrogenase: gndA.
Step 4: D-Ribulose 5-phosphate <=> D-Xylulose 5-phosphate (R01529, EC 5.1.3.1). Catalysed by ribulose-phosphate 3-epimerase: G5B38_11335.
Step 5: From the product of step 3: D-Ribulose 5-phosphate <=> D-Ribose 5-phosphate. D-Ribose 5-phosphate <=> D-Ribulose 5-phosphate (R01056, EC 5.3.1.6). Catalysed by ribose 5-phosphate isomerase A: rpiA (G5B38_05060); ribose 5-phosphate isomerase B: rpiB (G5B38_13740).
Step 6: D-Ribose 5-phosphate + D-Xylulose 5-phosphate <=> Sedoheptulose 7-phosphate + D-Glyceraldehyde 3-phosphate. Sedoheptulose 7-phosphate + D-Glyceraldehyde 3-phosphate <=> D-Ribose 5-phosphate + D-Xylulose 5-phosphate (R01641, EC 2.2.1.1). Catalysed by transketolase: tkt (G5B38_03725).
Step 7: Sedoheptulose 7-phosphate + D-Glyceraldehyde 3-phosphate <=> D-Erythrose 4-phosphate + D-Fructose 6-phosphate (R08575, EC 2.2.1.2). Catalysed by transaldolase: fsa (G5B38_15035).
Step 8: D-Erythrose 4-phosphate + D-Xylulose 5-phosphate <=> D-Fructose 6-phosphate + D-Glyceraldehyde 3-phosphate. D-Fructose 6-phosphate + D-Glyceraldehyde 3-phosphate <=> D-Erythrose 4-phosphate + D-Xylulose 5-phosphate (R01067, EC 2.2.1.1). Catalysed by transketolase: tkt.
Step 9: D-Fructose 6-phosphate <=> alpha-D-Glucose 6-phosphate. alpha-D-Glucose 6-phosphate <=> D-Fructose 6-phosphate (R13199, EC 5.3.1.9). Catalysed by glucose-6-phosphate isomerase: pgi (G5B38_03875).
Step 10: alpha-D-Glucose 6-phosphate <=> beta-D-Glucose 6-phosphate (R02739, EC 5.3.1.9). Catalysed by glucose-6-phosphate isomerase: pgi.

[CAM (Crassulacean acid metabolism), light (module M00169, complete in this genome)]
Step 1: (S)-Malate <=> Pyruvate + CO2. (S)-Malate + NADP+ <=> Pyruvate + CO2 + NADPH + H+ (R00216, EC 1.1.1.40). Catalysed by malate dehydrogenase (oxaloacetate-decarboxylating)(NADP+): G5B38_06125, G5B38_11765.
Step 2: Pyruvate <=> Phosphoenolpyruvate. ATP + Pyruvate + Orthophosphate <=> AMP + Phosphoenolpyruvate + Diphosphate (R00206, EC 2.7.9.1). Catalysed by pyruvate, orthophosphate dikinase: G5B38_09525.

[3-Hydroxypropionate bi-cycle (module M00376, partly present)]
Step 1: Acetyl-CoA <=> Malonyl-CoA. ATP + Acetyl-CoA + HCO3- <=> ADP + Orthophosphate + Malonyl-CoA (R00742, EC 6.4.1.2). Catalysed by acetyl-CoA carboxylase, biotin carboxylase subunit: accC (G5B38_05805); acetyl-CoA carboxylase carboxyl transferase subunit alpha: G5B38_10485; acetyl-CoA carboxylase carboxyl transferase subunit beta: G5B38_14490; acetyl-CoA carboxylase biotin carboxyl carrier protein: accB (G5B38_05800).
Step 2: Malonyl-CoA <=> 3-Oxopropanoate. Reaction R00740. No gene is listed for this step.
Step 3: 3-Oxopropanoate <=> 3-Hydroxypropanoate. Reaction R09289. No gene is listed for this step.
Step 4: 3-Hydroxypropanoate <=> 3-Hydroxypropionyl-CoA. Reaction R09286. No gene is listed for this step.
Step 5: 3-Hydroxypropionyl-CoA <=> Propenoyl-CoA. 3-Hydroxypropionyl-CoA <=> Propenoyl-CoA + H2O (R03045, EC 4.2.1.17). Catalysed by 3-hydroxyacyl-CoA dehydrogenase / enoyl-CoA hydratase / 3-hydroxybutyryl-CoA epimerase: G5B38_06060, G5B38_14890.
Step 6: Propenoyl-CoA <=> Propanoyl-CoA. Propanoyl-CoA + NADP+ <=> Propenoyl-CoA + NADPH + H+ (R00919, EC 1.3.1.-). Catalysed by acrylyl-CoA reductase (NADPH): G5B38_17920.
Step 7: Propanoyl-CoA <=> (S)-Methylmalonyl-CoA. Reaction R01859 (G5B38_18505, G5B38_18470), as in step 12 of module M00373.
Step 8: (S)-Methylmalonyl-CoA <=> (R)-Methylmalonyl-CoA. Reaction R02765 (mce), as in step 13 of module M00373.
Step 9: (R)-Methylmalonyl-CoA <=> Succinyl-CoA. Reaction R00833 (scpA), as in step 14 of module M00373.
Step 10: Succinyl-CoA <=> Succinate. Reaction R00406. No gene is listed for this step.
Step 11: Succinate <=> Fumarate. Quinone + Succinate <=> Hydroquinone + Fumarate (R02164, EC 1.3.5.1). Catalysed by succinate dehydrogenase flavoprotein subunit: G5B38_15530; succinate dehydrogenase iron-sulfur subunit: G5B38_15545; succinate dehydrogenase cytochrome b subunit: sdhC (G5B38_15520); succinate dehydrogenase membrane anchor subunit: sdhD (G5B38_15525).
Step 12: Fumarate <=> (S)-Malate. (S)-Malate <=> Fumarate + H2O (R01082, EC 4.2.1.2). Catalysed by fumarate hydratase, class II: fumC (G5B38_03375).
Step 13: (S)-Malate <=> L-Malyl-CoA. Reaction R00406. No gene is listed for this step.
Step 14: L-Malyl-CoA <=> Acetyl-CoA + Glyoxylate. Reaction R00473 (G5B38_01665, G5B38_14245), as in step 10 of module M00373.
Step 15: From the product of step 6: Propanoyl-CoA <=> L-erythro-3-Methylmalyl-CoA. Reaction R00934 (G5B38_01665, G5B38_14245), as in step 9 of module M00373.
Step 16: L-erythro-3-Methylmalyl-CoA <=> 2-Methylfumaryl-CoA. Reaction R05076 (G5B38_15505), as in step 8 of module M00373.
Step 17: 2-Methylfumaryl-CoA <=> 3-Methylfumaryl-CoA. Reaction R09283. No gene is listed for this step.
Step 18: 3-Methylfumaryl-CoA <=> (3S)-Citramalyl-CoA. 3-Methylfumaryl-CoA + H2O <=> (3S)-Citramalyl-CoA (R09282, EC 4.2.1.153). Catalysed by 3-methylfumaryl-CoA hydratase: G5B38_13720.
Step 19: (3S)-Citramalyl-CoA <=> Acetyl-CoA + Pyruvate (R00237, EC 4.1.3.25). Catalysed by malyl-CoA/(S)-citramalyl-CoA lyase: G5B38_01665, G5B38_14245.

[Reductive pentose phosphate cycle (Calvin cycle) (module M00165, partly present)]
Step 1: CO2 + D-Ribulose 1,5-bisphosphate <=> 3-Phospho-D-glycerate. Reaction R00024. No gene is listed for this step.
Step 2: 3-Phospho-D-glycerate <=> 3-Phospho-D-glyceroyl phosphate. ATP + 3-Phospho-D-glycerate <=> ADP + 3-Phospho-D-glyceroyl phosphate (R01512, EC 2.7.2.3). Catalysed by phosphoglycerate kinase: G5B38_10570.
Step 3: 3-Phospho-D-glyceroyl phosphate <=> D-Glyceraldehyde 3-phosphate. D-Glyceraldehyde 3-phosphate + Orthophosphate + NAD+ <=> 3-Phospho-D-glyceroyl phosphate + NADH + H+ (R01061, EC 1.2.1.12). Catalysed by glyceraldehyde 3-phosphate dehydrogenase (phosphorylating): gap (G5B38_03140), G5B38_07450.
Step 4: D-Glyceraldehyde 3-phosphate <=> Glycerone phosphate (R01015, EC 5.3.1.1). Catalysed by triosephosphate isomerase (TIM): G5B38_02710.
Step 5: D-Glyceraldehyde 3-phosphate + Glycerone phosphate <=> D-Fructose 1,6-bisphosphate. D-Fructose 1,6-bisphosphate <=> Glycerone phosphate + D-Glyceraldehyde 3-phosphate (R01068, EC 4.1.2.13). Catalysed by fructose-bisphosphate aldolase, class I: G5B38_10555.
Step 6: D-Fructose 1,6-bisphosphate <=> D-Fructose 6-phosphate. D-Fructose 1,6-bisphosphate + H2O <=> D-Fructose 6-phosphate + Orthophosphate (R00762, EC 3.1.3.11). Catalysed by fructose-1,6-bisphosphatase II / sedoheptulose-1,7-bisphosphatase: glpX (G5B38_06390).
Step 7: D-Fructose 6-phosphate + D-Glyceraldehyde 3-phosphate <=> D-Erythrose 4-phosphate + D-Xylulose 5-phosphate. Reaction R01067 (tkt), as in step 8 of module M00004.
Step 8: D-Erythrose 4-phosphate + Glycerone phosphate <=> Sedoheptulose 1,7-bisphosphate. Sedoheptulose 1,7-bisphosphate <=> Glycerone phosphate + D-Erythrose 4-phosphate (R01829, EC 4.1.2.13). Catalysed by fructose-bisphosphate aldolase, class I: G5B38_10555.
Step 9: From the product of step 7: D-Erythrose 4-phosphate + D-Fructose 6-phosphate <=> Sedoheptulose 7-phosphate + D-Glyceraldehyde 3-phosphate. Reaction R08575 (fsa), as in step 7 of module M00004.
Step 10: From the product of step 8: Sedoheptulose 1,7-bisphosphate <=> Sedoheptulose 7-phosphate. Sedoheptulose 1,7-bisphosphate + H2O <=> Sedoheptulose 7-phosphate + Orthophosphate (R01845, EC 3.1.3.11, 3.1.3.37). Catalysed by fructose-1,6-bisphosphatase II / sedoheptulose-1,7-bisphosphatase: glpX.
Step 11: Sedoheptulose 7-phosphate + D-Glyceraldehyde 3-phosphate <=> D-Ribose 5-phosphate + D-Xylulose 5-phosphate. Reaction R01641 (tkt), as in step 6 of module M00004.
Step 12: D-Ribose 5-phosphate <=> D-Ribulose 5-phosphate. Reaction R01056 (rpiA, rpiB), as in step 5 of module M00004.
Step 13: From the product of step 11: D-Xylulose 5-phosphate <=> D-Ribulose 5-phosphate. Reaction R01529 (G5B38_11335), as in step 4 of module M00004.
Step 14: D-Ribulose 5-phosphate <=> D-Ribulose 1,5-bisphosphate. Reaction R01523. No gene is listed for this step.

[Methylaspartate cycle (module M00740, partly present)]
Step 1: Oxaloacetate + Acetyl-CoA <=> Citrate. Citrate + CoA <=> Acetyl-CoA + H2O + Oxaloacetate (R00351, EC 2.3.3.1). Catalysed by citrate synthase: gltA (G5B38_00745).
Step 2: Citrate <=> cis-Aconitate. Citrate <=> cis-Aconitate + H2O (R01325, EC 4.2.1.3). Catalysed by aconitate hydratase A / 2-methylisocitrate dehydratase: acnA (G5B38_05380), acnA (G5B38_07280).
Step 3: cis-Aconitate <=> Isocitrate. Isocitrate <=> cis-Aconitate + H2O (R01900, EC 4.2.1.3). Catalysed by aconitate hydratase A / 2-methylisocitrate dehydratase: acnA.
Step 4: Isocitrate <=> Oxalosuccinate. Isocitrate + NADP+ <=> Oxalosuccinate + NADPH + H+ (R01899, EC 1.1.1.42). Catalysed by isocitrate dehydrogenase: G5B38_02195, G5B38_02200.
Step 5: Oxalosuccinate <=> 2-Oxoglutarate. Oxalosuccinate <=> 2-Oxoglutarate + CO2 (R00268, EC 1.1.1.42). Catalysed by isocitrate dehydrogenase: G5B38_02195, G5B38_02200.
Step 6: 2-Oxoglutarate <=> L-Glutamate. L-Glutamate + NADP+ + H2O <=> 2-Oxoglutarate + Ammonia + NADPH + H+ (R00248, EC 1.4.1.13, 1.4.1.3). Catalysed by glutamate dehydrogenase (NAD(P)+): G5B38_06300; glutamate synthase (NADPH) large chain: gltB (G5B38_12305); glutamate synthase (NADPH) small chain: G5B38_12325.
Step 7: L-Glutamate <=> L-threo-3-Methylaspartate. Reaction R00262. No gene is listed for this step.
Step 8: L-threo-3-Methylaspartate <=> Mesaconate. Reaction R03696. No gene is listed for this step.
Step 9: Mesaconate <=> 2-Methylfumaryl-CoA. Reaction R10904. No gene is listed for this step.
Step 10: 2-Methylfumaryl-CoA <=> L-erythro-3-Methylmalyl-CoA. Reaction R05076 (G5B38_15505), as in step 8 of module M00373.
Step 11: L-erythro-3-Methylmalyl-CoA <=> Glyoxylate. Reaction R00934 (G5B38_01665, G5B38_14245), as in step 9 of module M00373.
Step 12: Glyoxylate + Acetyl-CoA <=> L-Malyl-CoA. Reaction R00473 (G5B38_01665, G5B38_14245), as in step 10 of module M00373.
Step 13: L-Malyl-CoA <=> (S)-Malate. Reaction R10612 (G5B38_15490), as in step 11 of module M00373.
Step 14: (S)-Malate <=> Oxaloacetate. (S)-Malate + NAD+ <=> Oxaloacetate + NADH + H+ (R00342, EC 1.1.1.37). Catalysed by malate dehydrogenase: mdh (G5B38_15470).

[Reductive citrate cycle (Arnon-Buchanan cycle) (module M00173, partly present)]
Step 1: Acetyl-CoA <=> Pyruvate. Reaction R01196 or R10866. No gene is listed for this step.
Step 2: Pyruvate <=> Phosphoenolpyruvate. Reaction R00206 (G5B38_09525), as in step 2 of module M00169.
Step 3: Phosphoenolpyruvate <=> Oxaloacetate. Reaction R00345. No gene is listed for this step.
* Alternative to steps 2-3: Pyruvate <=> Oxaloacetate. ATP + Pyruvate + HCO3- <=> ADP + Orthophosphate + Oxaloacetate (R00344, EC 6.4.1.1). Catalysed by pyruvate carboxylase: G5B38_18415.
Step 4: Oxaloacetate <=> (S)-Malate. Reaction R00342 (mdh), as in step 14 of module M00740.
Step 5: (S)-Malate <=> Fumarate. Reaction R01082 (fumC), as in step 12 of module M00376.
Step 6: Fumarate <=> Succinate. Reaction R02164 (G5B38_15530, G5B38_15545, sdhC, sdhD), as in step 11 of module M00376.
Step 7: Succinate <=> Succinyl-CoA. ATP + Succinate + CoA <=> ADP + Orthophosphate + Succinyl-CoA (R00405, EC 6.2.1.5). Catalysed by succinyl-CoA synthetase alpha subunit: sucD (G5B38_15430); succinyl-CoA synthetase beta subunit: sucC (G5B38_15445).
Step 8: Succinyl-CoA <=> 2-Oxoglutarate. Reaction R01197. No gene is listed for this step.
Step 9: 2-Oxoglutarate <=> Isocitrate. Isocitrate + NADP+ <=> 2-Oxoglutarate + CO2 + NADPH + H+ (R00267, EC 1.1.1.42). Catalysed by isocitrate dehydrogenase: G5B38_02195, G5B38_02200.
Step 10: Isocitrate <=> cis-Aconitate. Reaction R01900 (acnA), as in step 3 of module M00740.
Step 11: cis-Aconitate <=> Citrate. Reaction R01325 (acnA), as in step 2 of module M00740.
Step 12: Citrate <=> (3S)-Citryl-CoA. Reaction R01322. No gene is listed for this step.
Step 13: (3S)-Citryl-CoA <=> Oxaloacetate + Acetyl-CoA. Reaction R00354. No gene is listed for this step.

[Formaldehyde assimilation, serine pathway (module M00346, partly present)]
Step 1: Glycine <=> L-Serine. 5,10-Methylenetetrahydrofolate + Glycine + H2O <=> Tetrahydrofolate + L-Serine (R00945, EC 2.1.2.1). Catalysed by glycine hydroxymethyltransferase: G5B38_03955, G5B38_06145.
Step 2: L-Serine <=> Hydroxypyruvate. L-Serine + Glyoxylate <=> Hydroxypyruvate + Glycine (R00588, EC 2.6.1.45). Catalysed by alanine-glyoxylate transaminase / serine-glyoxylate transaminase / serine-pyruvate transaminase: G5B38_07440.
Step 3: Hydroxypyruvate <=> D-Glycerate. D-Glycerate + NAD+ <=> Hydroxypyruvate + NADH + H+ (R01388, EC 1.1.1.26). Catalysed by glyoxylate reductase: G5B38_01390.
Step 4: D-Glycerate <=> 2-Phospho-D-glycerate. D-Glycerate + ATP <=> 2-Phospho-D-glycerate + ADP (R08572, EC 2.7.1.165). Catalysed by glycerate 2-kinase: G5B38_14625.
Step 5: 2-Phospho-D-glycerate <=> Phosphoenolpyruvate. 2-Phospho-D-glycerate <=> Phosphoenolpyruvate + H2O (R00658, EC 4.2.1.11). Catalysed by enolase 1/2/3: eno (G5B38_03855).
Step 6: Phosphoenolpyruvate <=> Oxaloacetate. Reaction R00345. No gene is listed for this step.
Step 7: Oxaloacetate <=> (S)-Malate. Reaction R00342 (mdh), as in step 14 of module M00740.
Step 8: (S)-Malate <=> L-Malyl-CoA. ATP + (S)-Malate + CoA <=> ADP + Orthophosphate + L-Malyl-CoA (R01256, EC 6.2.1.9). Catalysed by malate-CoA ligase subunit alpha: sucD (G5B38_01655); malate-CoA ligase subunit beta: G5B38_01660.
Step 9: L-Malyl-CoA <=> Glyoxylate. Reaction R00473 (G5B38_01665, G5B38_14245), as in step 10 of module M00373.
Step 10: Glyoxylate <=> Glycine. Reaction R00588 (G5B38_07440), as in step 2 of module M00346.

[Lysine degradation, bacteria, L-lysine => glutarate => succinate/acetyl-CoA (module M00957, partly present)]
Step 1: L-Lysine <=> 5-Aminopentanamide. L-Lysine + Oxygen <=> 5-Aminopentanamide + CO2 + H2O (R00449, EC 1.13.12.2). Catalysed by lysine 2-monooxygenase: G5B38_13710.
Step 2: 5-Aminopentanamide <=> 5-Aminopentanoate. 5-Aminopentanamide + H2O <=> 5-Aminopentanoate + Ammonia (R02273, EC 3.5.1.30). Catalysed by 5-aminopentanamidase: G5B38_13705.
Step 3: 5-Aminopentanoate <=> 5-Oxopentanoate. Reaction R02274. No gene is listed for this step.
Step 4: 5-Oxopentanoate <=> Glutarate. 5-Oxopentanoate + NAD+ + H2O <=> Glutarate + NADH + H+ (R02401, EC 1.2.1.20). Catalysed by succinate-semialdehyde dehydrogenase / glutarate-semialdehyde dehydrogenase: G5B38_12345, G5B38_13985.
Step 5: Glutarate + 2-Oxoglutarate <=> (S)-2-Hydroxyglutarate + Succinate. Reaction R12216. No gene is listed for this step.
Step 6: (S)-2-Hydroxyglutarate <=> 2-Oxoglutarate. Reaction R12217. No gene is listed for this step.
Step 7: From the product of step 4: Glutarate <=> Glutaryl-CoA. Glutarate + Succinyl-CoA <=> Glutaryl-CoA + Succinate (R13035, EC 2.8.3.-). Catalysed by glutaryl-CoA transferase: G5B38_12980.
Step 8: Glutaryl-CoA <=> Crotonoyl-CoA. Glutaryl-CoA + Electron-transferring flavoprotein <=> Crotonoyl-CoA + Reduced electron-transferring flavoprotein + CO2 (R02488, EC 1.3.8.6). Catalysed by glutaryl-CoA dehydrogenase: G5B38_02550.
Step 9: Crotonoyl-CoA <=> (S)-3-Hydroxybutanoyl-CoA. (S)-3-Hydroxybutanoyl-CoA <=> Crotonoyl-CoA + H2O (R03026, EC 4.2.1.17). Catalysed by 3-hydroxyacyl-CoA dehydrogenase / enoyl-CoA hydratase / 3-hydroxybutyryl-CoA epimerase: G5B38_06060, G5B38_14890.
Step 10: (S)-3-Hydroxybutanoyl-CoA <=> Acetoacetyl-CoA. (S)-3-Hydroxybutanoyl-CoA + NAD+ <=> Acetoacetyl-CoA + NADH + H+ (R01975, EC 1.1.1.35). Catalysed by 3-hydroxyacyl-CoA dehydrogenase / enoyl-CoA hydratase / 3-hydroxybutyryl-CoA epimerase: G5B38_06060, G5B38_14890; 3-hydroxyacyl-CoA dehydrogenase: G5B38_05710.
Step 11: Acetoacetyl-CoA <=> Acetyl-CoA. Reaction R00238 (G5B38_06055, G5B38_08860, G5B38_10200, G5B38_11325, G5B38_14895, G5B38_15880), as in step 1 of module M00373.

[Ectoine biosynthesis, aspartate => ectoine (module M00033, partly present)]
Step 1: L-Aspartate <=> 4-Phospho-L-aspartate. ATP + L-Aspartate <=> ADP + 4-Phospho-L-aspartate (R00480, EC 2.7.2.4). Catalysed by aspartate kinase: G5B38_05915.
Step 2: 4-Phospho-L-aspartate <=> L-Aspartate 4-semialdehyde. L-Aspartate 4-semialdehyde + Orthophosphate + NADP+ <=> 4-Phospho-L-aspartate + NADPH + H+ (R02291, EC 1.2.1.11). Catalysed by aspartate-semialdehyde dehydrogenase: G5B38_07835.
Step 3: L-Aspartate 4-semialdehyde <=> L-2,4-Diaminobutanoate. L-Glutamate + L-Aspartate 4-semialdehyde <=> 2-Oxoglutarate + L-2,4-Diaminobutanoate (R06977, EC 2.6.1.76). Catalysed by L-2,4-diaminobutyrate transaminase: G5B38_12885.
Step 4: L-2,4-Diaminobutanoate <=> N(gamma)-Acetyldiaminobutyrate. Reaction R06978. No gene is listed for this step.
Step 5: N(gamma)-Acetyldiaminobutyrate <=> Ectoine. N(gamma)-Acetyldiaminobutyrate <=> H2O + Ectoine (R06979, EC 4.2.1.108). Catalysed by L-ectoine synthase: G5B38_16755.

[Denitrification, nitrate => nitrogen (module M00529, partly present)]
Step 1: Nitrate <=> Nitrite. Nitrite + Acceptor + H2O <=> Nitrate + Reduced acceptor (R00798, EC 1.7.99.-). Catalysed by nitrate reductase / nitrite oxidoreductase, alpha subunit: G5B38_17620; nitrate reductase / nitrite oxidoreductase, beta subunit: narH (G5B38_17615); nitrate reductase gamma subunit: narI (G5B38_17605).
Step 2: Nitrite <=> Nitric oxide. Nitric oxide + H2O + Ferricytochrome c <=> Nitrite + Ferrocytochrome c + H+ (R00783, EC 1.7.2.1). Catalysed by nitrite reductase (NO-forming): nirK (G5B38_05270). Alternatively: Nitric oxide + H2O + Oxidized azurin <=> Nitrite + Reduced azurin + H+ (R00785, EC 1.7.2.1). Catalysed by nitrite reductase (NO-forming): nirK.
Step 3: Nitric oxide <=> Nitrous oxide. 2 Nitric oxide + 2 Ferrocytochrome c + 2 H+ <=> Nitrous oxide + 2 Ferricytochrome c + H2O (R00294, EC 1.7.2.5). Catalysed by nitric oxide reductase subunit C: G5B38_05225; nitric oxide reductase subunit B: G5B38_05230.
Step 4: Nitrous oxide <=> Nitrogen. Reaction R02804. No gene is listed for this step.

[Ectoine degradation, ectoine => aspartate (module M00919, partly present)]
Step 1: Ectoine <=> N(alpha)-Acetyl-L-2,4-diaminobutyrate. Ectoine + H2O <=> N(alpha)-Acetyl-L-2,4-diaminobutyrate (R09800, EC 3.5.4.44). Catalysed by ectoine hydrolase: G5B38_12865.
Step 2: N(alpha)-Acetyl-L-2,4-diaminobutyrate <=> L-2,4-Diaminobutanoate. N(alpha)-Acetyl-L-2,4-diaminobutyrate + H2O <=> L-2,4-Diaminobutanoate + Acetate (R09801, EC 3.5.1.125). Catalysed by N2-acetyl-L-2,4-diaminobutanoate deacetylase: G5B38_20865.
Step 3: L-2,4-Diaminobutanoate <=> L-Aspartate 4-semialdehyde. Reaction R06977 (G5B38_12885), as in step 3 of module M00033.
Step 4: L-Aspartate 4-semialdehyde <=> L-Aspartate. Reaction R09805. No gene is listed for this step.

[Dimethylsulfoniopropionate (DMSP) degradation, demethylation pathway, DMSP => methanethiol (module M00990, partly present)]
Step 1: S,S-Dimethyl-beta-propiothetin <=> 3-(Methylthio)propanoate. S,S-Dimethyl-beta-propiothetin + Tetrahydrofolate <=> 3-(Methylthio)propanoate + 5-Methyltetrahydrofolate (R10333, EC 2.1.1.269). Catalysed by dimethylsulfoniopropionate demethylase: G5B38_17915.
Step 2: 3-(Methylthio)propanoate <=> 3-(Methylthio)propanoyl-CoA. ATP + 3-(Methylthio)propanoate + CoA <=> AMP + Diphosphate + 3-(Methylthio)propanoyl-CoA (R10820, EC 6.2.1.44). Catalysed by 3-(methylthio)propionyl---CoA ligase: G5B38_06090, G5B38_11340.
Step 3: 3-(Methylthio)propanoyl-CoA <=> 3-(Methylthio)acryloyl-CoA. 3-(Methylthio)propanoyl-CoA + Acceptor <=> 3-(Methylthio)acryloyl-CoA + Reduced acceptor (R11130, EC 1.3.99.41). Catalysed by 3-(methylsulfanyl)propanoyl-CoA dehydrogenase: G5B38_06035, G5B38_09450.
Step 4: 3-(Methylthio)acryloyl-CoA <=> Methanethiol + Acetaldehyde. Reaction R10936. No gene is listed for this step.

[Further reactions]
* 2-Hydroxymuconate <=> gamma-Oxalocrotonate (R03966, EC 5.3.2.6). Catalysed by 4-oxalocrotonate tautomerase: G5B38_12465.
* Acetaldehyde <=> Acetyl-CoA. Acetaldehyde + CoA + NAD+ <=> Acetyl-CoA + NADH + H+ (R00228, EC 1.2.1.10). Catalysed by acetaldehyde dehydrogenase (acetylating): G5B38_12670.
* 2-Hydroxy-5-methyl-cis,cis-muconate <=> 2-Oxo-5-methyl-cis-muconate (R05389, EC 5.3.2.6). Catalysed by 4-oxalocrotonate tautomerase: G5B38_12465.
* Delta1-Piperideine-2-carboxylate <=> L-Pipecolate. L-Pipecolate + NADP+ <=> Delta1-Piperideine-2-carboxylate + NADPH + H+ (R02203, EC 1.5.1.21). Catalysed by delta1-piperideine-2-carboxylate reductase: G5B38_02495.
* L-Pipecolate <=> (S)-2,3,4,5-Tetrahydropyridine-2-carboxylate. (S)-2,3,4,5-Tetrahydropyridine-2-carboxylate <=> L-Pipecolate (R08414). Catalysed by L-pipecolate oxidase: G5B38_04135.
* trans-Cinnamate <=> cis-3-(3-Carboxyethenyl)-3,5-cyclohexadiene-1,2-diol. trans-Cinnamate + Oxygen + NADH + H+ <=> cis-3-(3-Carboxyethenyl)-3,5-cyclohexadiene-1,2-diol + NAD+ (R06783, EC 1.14.12.19). Catalysed by 3-phenylpropionate/trans-cinnamate dioxygenase ferredoxin reductase component: G5B38_14615.
* trans-3-Hydroxycinnamate <=> trans-2,3-Dihydroxycinnamate. trans-3-Hydroxycinnamate + Oxygen + NADH + H+ <=> trans-2,3-Dihydroxycinnamate + H2O + NAD+ (R06787, EC 1.14.13.127). Catalysed by 3-(3-hydroxy-phenyl)propionate hydroxylase: G5B38_21880.
* Phenylacetyl-CoA <=> 2-(1,2-Epoxy-1,2-dihydrophenyl)acetyl-CoA. Phenylacetyl-CoA + Oxygen + NADPH + H+ <=> 2-(1,2-Epoxy-1,2-dihydrophenyl)acetyl-CoA + H2O + NADP+ (R09838, EC 1.14.13.149). Catalysed by ring-1,2-phenylacetyl-CoA epoxidase subunit PaaE: G5B38_03080.
* 2-(1,2-Epoxy-1,2-dihydrophenyl)acetyl-CoA <=> 2-Oxepin-2(3H)-ylideneacetyl-CoA (R09837, EC 5.3.3.18). Catalysed by 2-(1,2-epoxy-1,2-dihydrophenyl)acetyl-CoA isomerase: G5B38_00740.
* 3-Oxo-5,6-dehydrosuberyl-CoA <=> 5-Carboxy-2-pentenoyl-CoA. 3-Oxo-5,6-dehydrosuberyl-CoA + CoA <=> 5-Carboxy-2-pentenoyl-CoA + Acetyl-CoA (R09839, EC 2.3.1.223). Catalysed by 2-(1,2-epoxy-1,2-dihydrophenyl)acetyl-CoA isomerase: G5B38_00740.
* 5-Carboxy-2-pentenoyl-CoA <=> (3S)-3-Hydroxyadipyl-CoA. 5-Carboxy-2-pentenoyl-CoA + H2O <=> (3S)-3-Hydroxyadipyl-CoA (R06942, EC 4.2.1.17). Catalysed by 3-hydroxyacyl-CoA dehydrogenase / enoyl-CoA hydratase / 3-hydroxybutyryl-CoA epimerase: G5B38_06060, G5B38_14890.
* (3S)-3-Hydroxyadipyl-CoA <=> 3-Oxoadipyl-CoA. (3S)-3-Hydroxyadipyl-CoA + NAD+ <=> 3-Oxoadipyl-CoA + NADH + H+ (R06941, EC 1.1.1.157, 1.1.1.35). Catalysed by 3-hydroxybutyryl-CoA dehydrogenase: G5B38_16475; 3-hydroxyacyl-CoA dehydrogenase / enoyl-CoA hydratase / 3-hydroxybutyryl-CoA epimerase: G5B38_06060, G5B38_14890.
* Acetate <=> Acetyl phosphate. ATP + Acetate <=> ADP + Acetyl phosphate (R00315, EC 2.7.2.1). Catalysed by acetate kinase: G5B38_14030, G5B38_18945.
* Acetate <=> Acetyl-CoA. ATP + Acetate + CoA <=> AMP + Diphosphate + Acetyl-CoA (R00235, EC 6.2.1.1). Catalysed by acetyl-CoA synthetase: G5B38_00405, acs (G5B38_05770).
* Formate + Tetrahydrofolate <=> 10-Formyltetrahydrofolate. Tetrahydrofolate + Formate + ATP <=> ADP + Orthophosphate + 10-Formyltetrahydrofolate (R00943, EC 6.3.4.3). Catalysed by formate--tetrahydrofolate ligase: G5B38_15155.
* 10-Formyltetrahydrofolate <=> 5,10-Methenyltetrahydrofolate. 5,10-Methenyltetrahydrofolate + H2O <=> 10-Formyltetrahydrofolate + H+ (R01655, EC 3.5.4.9). Catalysed by methylenetetrahydrofolate dehydrogenase (NADP+) / methenyltetrahydrofolate cyclohydrolase: folD (G5B38_15165).
* 5,10-Methenyltetrahydrofolate <=> 5,10-Methylenetetrahydrofolate. 5,10-Methylenetetrahydrofolate + NADP+ <=> 5,10-Methenyltetrahydrofolate + NADPH (R01220, EC 1.5.1.5). Catalysed by methylenetetrahydrofolate dehydrogenase (NADP+) / methenyltetrahydrofolate cyclohydrolase: folD.
* 5,10-Methylenetetrahydrofolate <=> 5-Methyltetrahydrofolate. 5-Methyltetrahydrofolate + NAD+ <=> 5,10-Methylenetetrahydrofolate + NADH + H+ (R07168, EC 1.5.1.54). Catalysed by methylenetetrahydrofolate reductase (NADH): G5B38_00880, metF (G5B38_07395).
* 5-Aminopentanal <=> 5-Aminopentanoate. 5-Aminopentanal + NAD+ + H2O <=> 5-Aminopentanoate + NADH + H+ (R12215, EC 1.2.1.19). Catalysed by aminobutyraldehyde dehydrogenase: G5B38_20590, G5B38_20605.
* Maleamate <=> Maleic acid. Maleic acid + Ammonia <=> Maleamate + H2O (R03540, EC 3.5.1.107). Catalysed by maleamate amidohydrolase: G5B38_05370.
* Maleic acid <=> Fumarate (R01087, EC 5.2.1.1). Catalysed by maleate isomerase: G5B38_03465, G5B38_06470, G5B38_15280, G5B38_21365.
* (2R)-3-Sulfolactate <=> 3-Sulfopyruvate. (2R)-3-Sulfolactate + NAD+ <=> 3-Sulfopyruvate + NADH + H+ (R07136, EC 1.1.1.37). Catalysed by malate dehydrogenase: mdh.
* D-Galactonate <=> 2-Dehydro-3-deoxy-D-galactonate. D-Galactonate <=> 2-Dehydro-3-deoxy-D-galactonate + H2O (R03033, EC 4.2.1.6). Catalysed by galactonate dehydratase: G5B38_04585, G5B38_12580.
* 5-Carboxymethyl-2-hydroxymuconate <=> 5-Carboxy-2-oxohept-3-enedioate (R04379, EC 5.3.3.10). Catalysed by 5-carboxymethyl-2-hydroxymuconate isomerase: G5B38_14215.
* 2-Hydroxycyclohexane-1-carbonyl-CoA <=> 2-Oxocyclohexane-1-carbonyl-CoA. 2-Hydroxycyclohexane-1-carbonyl-CoA + NAD+ <=> 2-Oxocyclohexane-1-carbonyl-CoA + NADH + H+ (R05582, EC 1.1.1.-). Catalysed by 2-hydroxycyclohexanecarboxyl-CoA dehydrogenase: G5B38_18175.
* Trimethylamine <=> 2-(Methylthio)ethanesulfonate. Trimethylamine + Coenzyme M <=> 2-(Methylthio)ethanesulfonate + Dimethylamine (R09124, EC 2.1.1.250). Catalysed by trimethylamine---corrinoid protein Co-methyltransferase: G5B38_00860, G5B38_01990, G5B38_03680, G5B38_06895, G5B38_08355, G5B38_10595, G5B38_11380, G5B38_12755.
* S,S-Dimethyl-beta-propiothetin <=> Dimethyl sulfide + Acrylic acid (R02574, EC 4.4.1.3). Catalysed by dimethylpropiothetin dethiomethylase: G5B38_07220.
* 3-Oxopropanoate <=> Acetyl-CoA. 3-Oxopropanoate + CoA + NAD+ <=> Acetyl-CoA + CO2 + NADH + H+ (R00705, EC 1.2.1.18, 1.2.1.27). Catalysed by malonate-semialdehyde dehydrogenase (acetylating) / methylmalonate-semialdehyde dehydrogenase: G5B38_03160.
* 3-Oxopropanoate <=> Acetyl-CoA. 3-Oxopropanoate + CoA + NADP+ <=> Acetyl-CoA + CO2 + NADPH + H+ (R00706, EC 1.2.1.18). Catalysed by malonate-semialdehyde dehydrogenase (acetylating) / methylmalonate-semialdehyde dehydrogenase: G5B38_03160.
* Oxaloacetate <=> Phosphoenolpyruvate. ATP + Oxaloacetate <=> ADP + Phosphoenolpyruvate + CO2 (R00341, EC 4.1.1.49). Catalysed by phosphoenolpyruvate carboxykinase (ATP): G5B38_15975.
* Sulfate <=> Adenylyl sulfate. ATP + Sulfate <=> Diphosphate + Adenylyl sulfate (R00529, EC 2.7.7.4). Catalysed by sulfate adenylyltransferase: G5B38_06630, G5B38_08375.
* 3'-Phosphoadenylyl sulfate <=> Sulfite. Thioredoxin + 3'-Phosphoadenylyl sulfate <=> Thioredoxin disulfide + Sulfite + Adenosine 3',5'-bisphosphate (R02021, EC 1.8.4.8). Catalysed by phosphoadenosine phosphosulfate reductase: G5B38_02735.
* Sulfite <=> Hydrogen sulfide. Hydrogen sulfide + 3 NADP+ + 3 H2O <=> Sulfite + 3 NADPH + 3 H+ (R00858, EC 1.8.1.2). Catalysed by sulfite reductase (NADPH) hemoprotein beta-component: G5B38_02730.
* 2-Oxo-2,3-dihydrofuran-5-acetate <=> 3-Oxoadipate. 2-Oxo-2,3-dihydrofuran-5-acetate + H2O <=> 3-Oxoadipate (R02991, EC 3.1.1.24). Catalysed by 3-oxoadipate enol-lactonase: pcaD (G5B38_04575).
